One subsystem of Lactobacillus plantarum strain RI-139 (Tjmoutinho/Lactobacillus), a genome-scale metabolic model of Lactiplantibacillus plantarum: 8 reactions and 7 genes.
The model file names no subsystems; reactions are grouped by the subsystem or pathway that their identifiers have in BiGG, VMH, KEGG or MetaCyc, so a group may be only a fragment of its pathway.

reaction | equation | compartment | EC | gene rule | PMID
ATP:thiamine diphosphotransferase | ATP + Thiamin <-> AMP + TPP + H+ | cytosol | 2.7.6.2 | 1590_._377_._peg_._2434 | -
ATP:thiamin-phosphate phosphotransferase | ATP + H+ + Thiamine phosphate <-> ADP + TPP | cytosol | 2.7.4.16 | 1590_._377_._peg_._2334 | -
Thiamin hydrolase | H2O + Thiamin -> H+ + Toxopyrimidine + 4-Methyl-5--2-hydroxyethyl-thiazole | cytosol | 3.5.99.2 | 1590_._377_._peg_._2866 | -
ATP:4-amino-5-hydroxymethyl-2-methylpyrimidine 5-phosphotransferase | ATP + Toxopyrimidine <-> ADP + H+ + 4-Amino-5-phosphomethyl-2-methylpyrimidine | cytosol | 2.7.1.49 | 1590_._377_._peg_._397 | -
ATP:4-amino-2-methyl-5-phosphomethylpyrimidine phosphotransferase | ATP + H+ + 4-Amino-5-phosphomethyl-2-methylpyrimidine <-> ADP + 4-Amino-2-methyl-5-diphosphomethylpyrimidine | cytosol | 2.7.4.7 | 1590_._377_._peg_._397 | -
2-methyl-4-amino-5-hydroxymethylpyrimidine-diphosphate:4-methyl-5-(2-phosphoethyl)-thiazole 2-methyl-4-aminopyridine-5-methenyltransferase | 4-Methyl-5--2-phosphoethyl-thiazole + 4-Amino-2-methyl-5-diphosphomethylpyrimidine <-> PPi + Thiamine phosphate | cytosol | 2.5.1.3 | 1590_._377_._peg_._396 | -
ATP:4-methyl-5-(2-hydroxyethyl)-thiazole 2-phosphotransferase | ATP + 4-Methyl-5--2-hydroxyethyl-thiazole <-> ADP + H+ + 4-Methyl-5--2-phosphoethyl-thiazole | cytosol | 2.7.1.50 | 1590_._377_._peg_._398 | -
1-Deoxy-D-xylulose-5-phosphate pyruvate-lyase (carboxylating) | Pyruvate + H+ + Glyceraldehyde3-phosphate -> CO2 + 1-deoxy-D-xylulose5-phosphate | cytosol | 2.2.1.7 | 1590_._377_._peg_._530 | -

Genes: 1590_._377_._peg_._396, 1590_._377_._peg_._397, 1590_._377_._peg_._2434, 1590_._377_._peg_._2866, 1590_._377_._peg_._530, 1590_._377_._peg_._398, 1590_._377_._peg_._2334

Subsystem: Thiamine metabolism